One subsystem of 376_genome (pavan-kumar-s/community_modelling), a genome-scale metabolic model of an organism or community that the file does not name: 7 reactions and 7 genes.

reaction | equation | compartment | EC | gene rule | PMID
D-glucuronate aldose-ketose-isomerase | Glucuronate <=> D-Fructuronate | cytosol | 5.3.1.12 | NODE_3_55991_57388 | -
D-glucuronate aldose-ketose-isomerase | beta-D-Glucuronic acid <=> D-Fructuronate | cytosol | 5.3.1.12 | NODE_3_55991_57388 | -
rxn05122 | H2O + Digalacturonate => 2 D-Galacturonate | cytosol | 3.2.1.67 | NODE_1_1339752_1340933 or NODE_2_961075_959876 or NODE_2_1063017_1062037 or NODE_2_1106328_1104970 or NODE_2_932305_933675 or NODE_4_213410_212163 | -
D-Galacturonate aldose-ketose-isomerase | D-Galacturonate <=> D-Tagaturonate | cytosol | 5.3.1.12 | NODE_3_55991_57388 | -
D-Galacturonate aldose-ketose-isomerase | galacturonate <=> D-Tagaturonate | cytosol | 5.3.1.12 | NODE_3_55991_57388 | -
R07413 | H2O + Digalacturonate => 2 galacturonate | cytosol | 3.2.1.67 | NODE_1_1339752_1340933 or NODE_2_961075_959876 or NODE_2_1063017_1062037 or NODE_2_1106328_1104970 or NODE_2_932305_933675 or NODE_4_213410_212163 | -
galacturonan 1,4-alpha-galacturonidase | 2 H2O + 1-4-alpha-D-galacturonosyl => 3 D-Galacturonate | cytosol | 3.2.1.67 | NODE_1_1339752_1340933 or NODE_2_961075_959876 or NODE_2_1063017_1062037 or NODE_2_1106328_1104970 or NODE_2_932305_933675 or NODE_4_213410_212163 | -

Genes: NODE_3_55991_57388, NODE_1_1339752_1340933, NODE_2_961075_959876, NODE_2_1063017_1062037, NODE_2_1106328_1104970, NODE_2_932305_933675, NODE_4_213410_212163

Subsystem: pectin degradation II